SRR9219854.asm1 (Gibbons-Lab/2021_microbiome_course_data): Purine metabolism (De novo)
Organism: an organism or community that the file does not name
3 reactions and 4 genes.
The model file names no subsystems; reactions are grouped by the subsystem or pathway that their identifiers have in BiGG, VMH, KEGG or MetaCyc, so a group may be only a fragment of its pathway.

1. Phosphoribosylamine---glycine ligase (PPRGL), EC 6.3.4.13
   ATP + Glycine + 5-Phospho-beta-D-ribosylamine <=> ADP + N1-(5-Phospho-D-ribosyl)glycinamide + H+ + Phosphate  (cytosol)
   Genes: k141_225_27
   KEGG R04144; MetaNetX MNXR103139

2. Phosphoribosylformylglycinamidine cyclo-ligase (PRFGCL), EC 6.3.3.1
   ATP + 2-(Formamido)-N1-(5-phospho-D-ribosyl)acetamidine => ADP + 5-amino-1-(5-phospho-D-ribosyl)imidazole + Phosphate + H+  (cytosol)
   Genes: k141_34_14
   Rhea 23032, 23033; MetaNetX MNXR138720

3. Phosphoribosylaminoimidazole carboxylase  ATP dependent (AIRC1)
   5-amino-1-(5-phospho-D-ribosyl)imidazole + ATP + CO2 + H2O => 5-amino-1-(5-phospho-D-ribosyl)imidazole-4-carboxylate + ADP + 2 H+ + Phosphate  (cytosol)
   Genes: k141_22_24 and k141_22_25
   MetaNetX MNXR95643

Genes: k141_22_24, k141_22_25, k141_225_27, k141_34_14